Transport, Inner Membrane in an organism or community that the file does not name (part 2 of 2)
Subsystem of SRR9206021.asm1 (Gibbons-Lab/2021_microbiome_course_data), a genome-scale metabolic model of an organism or community that the file does not name. It holds 222 reactions and 84 genes.
The model file names no subsystems; reactions are grouped by the subsystem or pathway that their identifiers have in BiGG, VMH, KEGG or MetaCyc, so a group may be only a fragment of its pathway.

- ATP [cytosol] + H2O [cytosol] + Nitrate [periplasm] => ADP [cytosol] + H+ [cytosol] + Nitrate [cytosol] + Phosphate [cytosol]. Nitrate transport via ABC system (periplasm) (EC 3.6.3.26), encoded by k141_101_157 or k141_127_245 or k141_63_7. Rhea 13181, 13182; MetaNetX MNXR101991.
- H+ [periplasm] + Nitrate [periplasm] => H+ [cytosol] + Nitrate [cytosol]. Nitrate transport in via proton symport (periplasm), encoded by k141_34_21. MetaNetX MNXR101993.
- ATP [cytosol] + H2O [cytosol] + 1,2-didodecanoyl-sn-glycerol 3-phosphate [cytosol] => ADP [cytosol] + H+ [cytosol] + 1,2-didodecanoyl-sn-glycerol 3-phosphate [periplasm] + Phosphate [cytosol]. Phosphatidate transport via ABC system (n-C12:0, periplasm), encoded by k141_125_4. MetaNetX MNXR102304.
- ATP [cytosol] + H2O [cytosol] + 1,2-ditetradecanoyl-sn-glycerol 3-phosphate [cytosol] => ADP [cytosol] + H+ [cytosol] + 1,2-ditetradecanoyl-sn-glycerol 3-phosphate [periplasm] + Phosphate [cytosol]. Phosphatidate transport via ABC system (n-C14:0, periplasm), encoded by k141_125_4. MetaNetX MNXR102305.
- ATP [cytosol] + H2O [cytosol] + 1,2-ditetradec-7-enoyl-sn-glycerol 3-phosphate [cytosol] => ADP [cytosol] + H+ [cytosol] + 1,2-ditetradec-7-enoyl-sn-glycerol 3-phosphate [periplasm] + Phosphate [cytosol]. Phosphatidate transport via ABC system (n-C14:1, periplasm), encoded by k141_125_4. MetaNetX MNXR102306.
- ATP [cytosol] + H2O [cytosol] + 1,2-dihexadecanoyl-sn-glycerol 3-phosphate [cytosol] => ADP [cytosol] + H+ [cytosol] + 1,2-dihexadecanoyl-sn-glycerol 3-phosphate [periplasm] + Phosphate [cytosol]. Phosphatidate transport via ABC system (n-C16:0, periplasm), encoded by k141_125_4. MetaNetX MNXR102307.
- ATP [cytosol] + H2O [cytosol] + 1,2-dihexadec-9-enoyl-sn-glycerol 3-phosphate [cytosol] => ADP [cytosol] + H+ [cytosol] + 1,2-dihexadec-9-enoyl-sn-glycerol 3-phosphate [periplasm] + Phosphate [cytosol]. Phosphatidate transport via ABC system (n-C16:1, periplasm), encoded by k141_125_4. MetaNetX MNXR102308.
- ATP [cytosol] + H2O [cytosol] + 1,2-dioctadecanoyl-sn-glycerol 3-phosphate [cytosol] => ADP [cytosol] + H+ [cytosol] + 1,2-dioctadecanoyl-sn-glycerol 3-phosphate [periplasm] + Phosphate [cytosol]. Phosphatidate transport via ABC system (n-C18:0, periplasm), encoded by k141_125_4. MetaNetX MNXR102309.
- ATP [cytosol] + H2O [cytosol] + 1,2-dioctadec-11-enoyl-sn-glycerol 3-phosphate [cytosol] => ADP [cytosol] + H+ [cytosol] + 1,2-dioctadec-11-enoyl-sn-glycerol 3-phosphate [periplasm] + Phosphate [cytosol]. Phosphatidate transport via ABC system (n-C18:1, periplasm), encoded by k141_125_4. MetaNetX MNXR102310.
- ATP [cytosol] + H2O [cytosol] + Phosphatidylethanolamine (didodecanoyl, n-C12:0) [cytosol] => ADP [cytosol] + H+ [cytosol] + Phosphatidylethanolamine (didodecanoyl, n-C12:0) [periplasm] + Phosphate [cytosol]. Phosphatidylethanolamine transport via ABC system (n-C12:0, periplasm), encoded by k141_125_4. MetaNetX MNXR102441.
- ATP [cytosol] + H2O [cytosol] + Phosphatidylethanolamine (ditetradecanoyl, n-C14:0) [cytosol] => ADP [cytosol] + H+ [cytosol] + Phosphatidylethanolamine (ditetradecanoyl, n-C14:0) [periplasm] + Phosphate [cytosol]. Phosphatidylethanolamine transport via ABC system (n-C14:0, periplasm), encoded by k141_125_4. MetaNetX MNXR102442.
- ATP [cytosol] + H2O [cytosol] + Phosphatidylethanolamine (ditetradec-7-enoyl, n-C14:1) [cytosol] => ADP [cytosol] + H+ [cytosol] + Phosphatidylethanolamine (ditetradec-7-enoyl, n-C14:1) [periplasm] + Phosphate [cytosol]. Phosphatidylethanolamine transport via ABC system (n-C14:1, periplasm), encoded by k141_125_4. MetaNetX MNXR102443.
- ATP [cytosol] + H2O [cytosol] + Phosphatidylethanolamine (dihexadec-9enoyl, n-C16:1) [cytosol] => ADP [cytosol] + H+ [cytosol] + Phosphatidylethanolamine (dihexadec-9enoyl, n-C16:1) [periplasm] + Phosphate [cytosol]. Phosphatidylethanolamine transport via ABC system (n-C16:1, periplasm), encoded by k141_125_4. MetaNetX MNXR102445.
- ATP [cytosol] + H2O [cytosol] + Phosphatidylethanolamine (dioctadecanoyl, n-C18:0) [cytosol] => ADP [cytosol] + H+ [cytosol] + Phosphatidylethanolamine (dioctadecanoyl, n-C18:0) [periplasm] + Phosphate [cytosol]. Phosphatidylethanolamine transport via ABC system (n-C18:0, periplasm), encoded by k141_125_4. MetaNetX MNXR102450.
- ATP [cytosol] + H2O [cytosol] + Phosphatidylethanolamine (dioctadec-11-enoyl, n-C18:1) [cytosol] => ADP [cytosol] + H+ [cytosol] + Phosphatidylethanolamine (dioctadec-11-enoyl, n-C18:1) [periplasm] + Phosphate [cytosol]. Phosphatidylethanolamine transport via ABC system (n-C18:1, periplasm), encoded by k141_125_4. MetaNetX MNXR102459.
- ATP [cytosol] + H2O [cytosol] + Phosphatidylglycerol (didodecanoyl, n-C12:0) [cytosol] => ADP [cytosol] + H+ [cytosol] + Phosphatidylglycerol (didodecanoyl, n-C12:0) [periplasm] + Phosphate [cytosol]. Phosphatidylglycerol transport via ABC system (n-C12:0, periplasm), encoded by k141_125_4. MetaNetX MNXR102516.
- ATP [cytosol] + H2O [cytosol] + Phosphatidylglycerol (ditetradecanoyl, n-C14:0) [cytosol] => ADP [cytosol] + H+ [cytosol] + Phosphatidylglycerol (ditetradecanoyl, n-C14:0) [periplasm] + Phosphate [cytosol]. Phosphatidylglycerol transport via ABC system (n-C14:0, periplasm), encoded by k141_125_4. MetaNetX MNXR102517.
- ATP [cytosol] + H2O [cytosol] + Phosphatidylglycerol (ditetradec-7-enoyl, n-C14:1) [cytosol] => ADP [cytosol] + H+ [cytosol] + Phosphatidylglycerol (ditetradec-7-enoyl, n-C14:1) [periplasm] + Phosphate [cytosol]. Phosphatidylglycerol transport via ABC system (n-C14:1, periplasm), encoded by k141_125_4. MetaNetX MNXR102518.
- ATP [cytosol] + H2O [cytosol] + Phosphatidylglycerol (dihexadecanoyl, n-C16:0) [cytosol] => ADP [cytosol] + H+ [cytosol] + Phosphatidylglycerol (dihexadecanoyl, n-C16:0) [periplasm] + Phosphate [cytosol]. Phosphatidylglycerol transport via ABC system (n-C16:0, periplasm), encoded by k141_125_4. MetaNetX MNXR102519.
- ATP [cytosol] + H2O [cytosol] + Phosphatidylglycerol (dihexadec-9-enoyl, n-C16:1) [cytosol] => ADP [cytosol] + H+ [cytosol] + Phosphatidylglycerol (dihexadec-9-enoyl, n-C16:1) [periplasm] + Phosphate [cytosol]. Phosphatidylglycerol transport via ABC system (n-C16:1, periplasm), encoded by k141_125_4. MetaNetX MNXR102520.
- ATP [cytosol] + H2O [cytosol] + Phosphatidylglycerol (dioctadecanoyl, n-C18:0) [cytosol] => ADP [cytosol] + H+ [cytosol] + Phosphatidylglycerol (dioctadecanoyl, n-C18:0) [periplasm] + Phosphate [cytosol]. Phosphatidylglycerol transport via ABC system (n-C18:0, periplasm), encoded by k141_125_4. MetaNetX MNXR102521.
- ATP [cytosol] + H2O [cytosol] + Phosphatidylglycerol (dioctadec-11-enoyl, n-C18:1) [cytosol] => ADP [cytosol] + H+ [cytosol] + Phosphatidylglycerol (dioctadec-11-enoyl, n-C18:1) [periplasm] + Phosphate [cytosol]. Phosphatidylglycerol transport via ABC system (n-C18:1, periplasm), encoded by k141_125_4. MetaNetX MNXR102524.
- ATP [cytosol] + H2O [cytosol] + Phosphatidylglycerophosphate (didodecanoyl, n-C12:0) [cytosol] => ADP [cytosol] + H+ [cytosol] + Phosphatidylglycerophosphate (didodecanoyl, n-C12:0) [periplasm] + Phosphate [cytosol]. Phosphatidylglycerophosphate transport via ABC system (n-C12:0, periplasm), encoded by k141_125_4. MetaNetX MNXR102550.
- ATP [cytosol] + H2O [cytosol] + Phosphatidylglycerophosphate (ditetradecanoyl, n-C14:0) [cytosol] => ADP [cytosol] + H+ [cytosol] + Phosphatidylglycerophosphate (ditetradecanoyl, n-C14:0) [periplasm] + Phosphate [cytosol]. Phosphatidylglycerophosphate transport via ABC system (n-C14:0, periplasm), encoded by k141_125_4. MetaNetX MNXR102551.
- ATP [cytosol] + H2O [cytosol] + Phosphatidylglycerophosphate (ditetradec-7-enoyl, n-C14:1) [cytosol] => ADP [cytosol] + H+ [cytosol] + Phosphatidylglycerophosphate (ditetradec-7-enoyl, n-C14:1) [periplasm] + Phosphate [cytosol]. Phosphatidylglycerophosphate transport via ABC system (n-C14:1, periplasm), encoded by k141_125_4. MetaNetX MNXR102552.
- ATP [cytosol] + H2O [cytosol] + Phosphatidylglycerophosphate (dihexadecanoyl, n-C16:0) [cytosol] => ADP [cytosol] + H+ [cytosol] + Phosphatidylglycerophosphate (dihexadecanoyl, n-C16:0) [periplasm] + Phosphate [cytosol]. Phosphatidylglycerophosphate transport via ABC system (n-C16:0, periplasm), encoded by k141_125_4. MetaNetX MNXR102553.
- ATP [cytosol] + H2O [cytosol] + Phosphatidylglycerophosphate (dihexadec-9-enoyl, n-C16:1) [cytosol] => ADP [cytosol] + H+ [cytosol] + Phosphatidylglycerophosphate (dihexadec-9-enoyl, n-C16:1) [periplasm] + Phosphate [cytosol]. Phosphatidylglycerophosphate transport via ABC system (n-C16:1, periplasm), encoded by k141_125_4. MetaNetX MNXR102554.
- ATP [cytosol] + H2O [cytosol] + Phosphatidylglycerophosphate (dioctadecanoyl, n-C18:0) [cytosol] => ADP [cytosol] + H+ [cytosol] + Phosphatidylglycerophosphate (dioctadecanoyl, n-C18:0) [periplasm] + Phosphate [cytosol]. Phosphatidylglycerophosphate transport via ABC system (n-C18:0, periplasm), encoded by k141_125_4. MetaNetX MNXR102555.
- ATP [cytosol] + H2O [cytosol] + Phosphatidylglycerophosphate (dioctadec-11-enoyl, n-C18:1) [cytosol] => ADP [cytosol] + H+ [cytosol] + Phosphatidylglycerophosphate (dioctadec-11-enoyl, n-C18:1) [periplasm] + Phosphate [cytosol]. Phosphatidylglycerophosphate transport via ABC system (n-C18:1, periplasm), encoded by k141_125_4. MetaNetX MNXR102558.
- 3 Sodium [periplasm] + Phosphate [periplasm] => 3 Sodium [cytosol] + Phosphate [cytosol]. Phosphate transport in via three Na+ symporter (periplasm), encoded by k141_45_43. MetaNetX MNXR102874.
- H2O [cytosol] + Diphosphate [cytosol] => H+ [periplasm] + 2 Phosphate [cytosol]. Inorganic diphosphatase (one proton translocation) (periplasm) (EC 3.6.1.1), encoded by k141_125_35. Rhea 24576, 24577; KEGG R00004; MetaNetX MNXR100808.
- ATP [cytosol] + H2O [cytosol] + L-Prolinylglycine [periplasm] => ADP [cytosol] + H+ [cytosol] + Phosphate [cytosol] + L-Prolinylglycine [cytosol]. L-Prolinylglycine (Pro-Gly) transport via ABC system (periplasm), encoded by k141_63_7. MetaNetX MNXR103190.
- ATP [cytosol] + H2O [cytosol] + L-Proline [periplasm] => ADP [cytosol] + H+ [cytosol] + Phosphate [cytosol] + L-Proline [cytosol]. L-proline transport via ABC system (periplasm), encoded by k141_126_9 or k141_16_12 or k141_45_17 or (k141_126_8 and k141_126_9). Rhea 29815, 29816; MetaNetX MNXR103210.
- ATP [cytosol] + H2O [cytosol] + Putrescine [periplasm] => ADP [cytosol] + H+ [cytosol] + Phosphate [cytosol] + Putrescine [cytosol]. Putrescine transport via ABC system (periplasm) (EC 3.6.3.31), encoded by k141_86_11 or k141_86_13 or (k141_101_157 and k141_86_13) or (k141_86_11 and k141_86_12) or (k141_86_11 and k141_86_13) or (k141_101_157 and k141_86_12 and k141_86_13) or (k141_125_28 and k141_86_12 and k141_86_13) or (k141_86_11 and k141_86_12 and k141_86_13). Rhea 29995, 29996; MetaNetX MNXR103338.
- P-methyltoluene [periplasm] => P-methyltoluene [cytosol]. P methyltoluene passive diffusion, no gene assigned. MetaNetX MNXR103388.
- 3 Hydroxypentanoic acid [periplasm] <=> 3 Hydroxypentanoic acid [cytosol]. R 3 Hydroxy acid transport diffusion C50   periplasm, no gene assigned.
- 3 hydroxyheptanoic acid [periplasm] <=> 3 hydroxyheptanoic acid [cytosol]. R 3 Hydroxy acid transport diffusion C70   periplasm, no gene assigned.
- 3 Hydroxy 10 phenyldecanoic acid [periplasm] <=> 3 Hydroxy 10 phenyldecanoic acid [cytosol]. R 3 Hydroxyphenyl acid transport diffusion C100   periplasm, no gene assigned.
- 3 Hydroxy 5 phenylpentanoic acic [periplasm] <=> 3 Hydroxy 5 phenylpentanoic acic [cytosol]. R 3 Hydroxyphenyl acid transport diffusion C50   periplasm, no gene assigned.
- 3 Hydroxy 6 phenylhexanoic acid [periplasm] <=> 3 Hydroxy 6 phenylhexanoic acid [cytosol]. R 3 Hydroxyphenyl acid transport diffusion C60   periplasm, no gene assigned.
- 3 Hydroxy 7 phenylheptanoic acid [periplasm] <=> 3 Hydroxy 7 phenylheptanoic acid [cytosol]. R 3 Hydroxyphenyl acid transport diffusion C70   periplasm, no gene assigned.
- 3 Hydroxy 8 phenyloctanoic acid [periplasm] <=> 3 Hydroxy 8 phenyloctanoic acid [cytosol]. R 3 Hydroxyphenyl acid transport diffusion C80   periplasm, no gene assigned.
- 3 Hydroxy 9 phenylnonanoic acid [periplasm] <=> 3 Hydroxy 9 phenylnonanoic acid [cytosol]. R 3 Hydroxyphenyl acid transport diffusion C90   periplasm, no gene assigned.
- ATP [cytosol] + H2O [cytosol] + D-Ribose [periplasm] => ADP [cytosol] + H+ [cytosol] + Phosphate [cytosol] + D-Ribose [cytosol]. D-ribose transport via ABC system (periplasm) (EC 3.6.3.17), encoded by k141_138_29 or k141_39_65. Rhea 29903, 29904; MetaNetX MNXR104034.
- H+ [periplasm] + L-Rhamnose [periplasm] => H+ [cytosol] + L-Rhamnose [cytosol]. L-rhamnose transport via proton symport (periplasm), encoded by k141_127_204. Rhea 29947, 29948; MetaNetX MNXR104041.
- ATP [cytosol] + H2O [cytosol] + Salmochelin-S4 [cytosol] => ADP [cytosol] + H+ [cytosol] + Phosphate [cytosol] + Salmochelin-S4 [periplasm]. Salmochelin S4 transport via ABC system periplasm, encoded by k141_125_4. MetaNetX MNXR104260.
- ATP [cytosol] + H2O [cytosol] + Sulfite [periplasm] => ADP [cytosol] + H+ [cytosol] + Phosphate [cytosol] + Sulfite [cytosol]. Sulfite transport via ABC system (periplasm), encoded by k141_101_157 or k141_26_10. MetaNetX MNXR104458.
- Sodium [periplasm] + Sulfate [periplasm] => Sodium [cytosol] + Sulfate [cytosol]. Sulfate transport via sodium symport, encoded by k141_36_54.
- Phosphoenolpyruvate [cytosol] + Sucrose [periplasm] => Pyruvate [cytosol] + Sucrose 6-phosphate [cytosol]. Sucrose transport via PEP:Pyr  (periplasm), encoded by k141_140_16. MetaNetX MNXR104643.
- 3 H+ [periplasm] + D-tartrate [periplasm] => 3 H+ [cytosol] + D-tartrate [cytosol]. D-tartrate transport via proton symport (3 H) (periplasm), encoded by k141_107_19. MetaNetX MNXR104725.
- H+ [periplasm] + Thymidine [periplasm] => H+ [cytosol] + Thymidine [cytosol]. Thymidine transport in via proton symport (periplasm), encoded by k141_80_66. Rhea 29955, 29956; MetaNetX MNXR104818.
- ATP [cytosol] + H2O [cytosol] + L-Threonine [periplasm] => ADP [cytosol] + H+ [cytosol] + Phosphate [cytosol] + L-Threonine [cytosol]. L-threonine transport via ABC system (periplasm), encoded by k141_26_8 or (k141_26_8 and k141_39_65). MetaNetX MNXR104849.
- 2 4 6 Trinitrotoluene [periplasm] => 2 4 6 Trinitrotoluene [cytosol]. Trinitrotoluene transport via diffusion  periplasm to cytosol  irreversible, no gene assigned.
- Toluene [periplasm] => Toluene [cytosol]. Toluene transport via diffusion, no gene assigned. MetaNetX MNXR104917.
- Phosphoenolpyruvate [cytosol] + Trehalose [periplasm] => Pyruvate [cytosol] + Alpha,alpha'-Trehalose 6-phosphate [cytosol]. Trehalose transport via PEP:Pyr PTS (periplasm) (EC 2.7.1.69), encoded by k141_140_16. MetaNetX MNXR104931.
- H+ [periplasm] + Tetracycline [periplasm] => H+ [cytosol] + Tetracycline [cytosol]. Tetracycline transport, no gene assigned.
- H+ [periplasm] + Uracil [periplasm] => H+ [cytosol] + Uracil [cytosol]. Uracil transport in via proton symport (periplasm), encoded by k141_103_51 or k141_61_4. Rhea 29239, 29240; MetaNetX MNXR105148.
- Urea [periplasm] <=> Urea [cytosol]. Urea transport via facilitate diffusion (periplasm), encoded by k141_143_141 or k141_91_1. Rhea 32799, 32800; MetaNetX MNXR105156.
- H+ [periplasm] + Uridine [periplasm] => H+ [cytosol] + Uridine [cytosol]. Uridine transport in via proton symport (periplasm), encoded by k141_80_66. Rhea 29951, 29952; MetaNetX MNXR105166.
- ATP [cytosol] + H2O [cytosol] + L-Valine [periplasm] => ADP [cytosol] + H+ [cytosol] + Phosphate [cytosol] + L-Valine [cytosol]. L-valine transport via ABC system (periplasm), encoded by k141_157_43 or k141_26_8 or k141_45_17 or (k141_16_12 and k141_26_8) or (k141_26_8 and k141_39_65). Rhea 29803, 29804; MetaNetX MNXR105187.
- H+ [periplasm] + Xanthine [periplasm] => H+ [cytosol] + Xanthine [cytosol]. Xanthine transport in via proton symport (periplasm), encoded by k141_103_51 or k141_61_4. Rhea 29663, 29664; MetaNetX MNXR105227.
- H+ [periplasm] + Xanthosine [periplasm] => H+ [cytosol] + Xanthosine [cytosol]. Xanthosine transport via proton symport (periplasm), encoded by k141_80_66. Rhea 28939, 28940; MetaNetX MNXR105246.
- H+ [periplasm] + D-Xylose [periplasm] => H+ [cytosol] + D-Xylose [cytosol]. D-xylose transport in via proton symport (periplasm), encoded by k141_157_39 or k141_17_1 or k141_37_133. Rhea 28959, 28960; MetaNetX MNXR105271.
- ATP [cytosol] + H2O [cytosol] + (2R,4S)-2-methyl-2,3,3,4-tetrahydroxytetrahydrofuran [periplasm] => ADP [cytosol] + H+ [cytosol] + (2R,4S)-2-methyl-2,3,3,4-tetrahydroxytetrahydrofuran [cytosol] + Phosphate [cytosol]. Autoinducer-2 ABC transporter, encoded by k141_39_65.
- (2R,4S)-2-methyl-2,3,3,4-tetrahydroxytetrahydrofuran [cytosol] => (2R,4S)-2-methyl-2,3,3,4-tetrahydroxytetrahydrofuran [periplasm]. Quorum signal AI-2 exporter, no gene assigned.
- L-Arabinose [periplasm] + ATP [cytosol] + H2O [cytosol] => ADP [cytosol] + L-Arabinose [cytosol] + H+ [cytosol] + Phosphate [cytosol]. L-arabinose transport via ABC system (periplasm) (EC 3.6.3.17), encoded by k141_21_8. MetaNetX MNXR95935.
- L-Arabinose [cytosol] + H+ [periplasm] => L-Arabinose [periplasm] + H+ [cytosol]. L-arabinose transport via proton antiport (periplasm), encoded by k141_57_21. MetaNetX MNXR95937.
- L-Arabinose [periplasm] + H+ [periplasm] => L-Arabinose [cytosol] + H+ [cytosol]. L-arabinose transport via proton symport (periplasm), encoded by k141_37_133. MetaNetX MNXR95936.
- Arsenate [periplasm] + H+ [periplasm] => Arsenate [cytosol] + H+ [cytosol]. Arsenate reversible transport via symport (periplasm), encoded by k141_5_35. MetaNetX MNXR96074.
- Arsenate [cytosol] + Sodium [periplasm] => Arsenate [periplasm] + Sodium [cytosol]. Arsenate transporter via sodium antiport (periplasm), no gene assigned. MetaNetX MNXR96075.
- Cadmium [cytosol] + H+ [periplasm] + Potassium [periplasm] => Cadmium [periplasm] + H+ [cytosol] + Potassium [cytosol]. Cadmium (Cd+2) transport out via proton antiport (periplasm), encoded by k141_109_23 or (k141_138_27 and k141_56_4). MetaNetX MNXR96498.
- Potassium [cytosol] + Ammonium [periplasm] => Potassium [periplasm] + Ammonium [cytosol]. Ammonium transport out via K+ antiport (periplasm), encoded by k141_36_61. MetaNetX MNXR101952.
- Co2+ [cytosol] + H+ [periplasm] + Potassium [periplasm] => Co2+ [periplasm] + H+ [cytosol] + Potassium [cytosol]. Cobalt transport out via proton antiporter (periplasm), encoded by k141_109_23 or (k141_138_27 and k141_56_4). MetaNetX MNXR96822.
- Fe2+ [cytosol] + H+ [periplasm] + Potassium [periplasm] => Fe2+ [periplasm] + H+ [cytosol] + Potassium [cytosol]. Iron(II) transport out via antiport (periplasm), encoded by k141_109_23 or (k141_138_27 and k141_56_4). MetaNetX MNXR99507.
- Fe2+ [periplasm] + GTP [cytosol] + H2O [cytosol] => Fe2+ [cytosol] + GDP [cytosol] + H+ [cytosol] + Phosphate [cytosol]. Iron (II) transport via ABC system (GTP) (periplasm), encoded by k141_101_226. MetaNetX MNXR99502.
- ATP [cytosol] + H2O [cytosol] + Potassium [periplasm] => ADP [cytosol] + H+ [periplasm] + Potassium [cytosol] + Phosphate [cytosol]. H+/K+ gastric/non-gastric P-ATPase and ABC ATPase (periplasm) (EC 3.6.3.10, 3.6.3.12), encoded by k141_10_3 and k141_10_4 and k141_10_5. Rhea 16777, 16778; MetaNetX MNXR100657.
- H+ [periplasm] + Potassium [periplasm] + Nickel [cytosol] => H+ [cytosol] + Potassium [cytosol] + Nickel [periplasm]. Nickel transport out via antiport (periplasm), encoded by k141_109_23 or (k141_138_27 and k141_56_4). MetaNetX MNXR101957.
- H+ [periplasm] + Potassium [periplasm] + Zinc [cytosol] => H+ [cytosol] + Potassium [cytosol] + Zinc [periplasm]. Zinc transport out via antiport (periplasm), encoded by k141_109_23 or (k141_138_27 and k141_56_4). MetaNetX MNXR105279.
- ATP [cytosol] + D-Carnitine [periplasm] + H2O [cytosol] => ADP [cytosol] + D-Carnitine [cytosol] + H+ [cytosol] + Phosphate [cytosol]. D-carnitine transport via ABC system (periplasm), encoded by k141_126_8 and k141_126_9. MetaNetX MNXR96902.
- D-Carnitine [cytosol] + L-Carnitine [periplasm] => D-Carnitine [periplasm] + L-Carnitine [cytosol]. L-carnitine/D-carnitine antiporter (periplasm), no gene assigned. MetaNetX MNXR96909.
- ATP [cytosol] + Chromate [periplasm] + H2O [cytosol] => ADP [cytosol] + Chromate [cytosol] + H+ [cytosol] + Phosphate [cytosol]. Chromate transport via ABC system (periplasm), encoded by k141_101_157 or k141_26_10. MetaNetX MNXR96912.
- Chromate [cytosol] + H+ [periplasm] => Chromate [periplasm] + H+ [cytosol]. Chromate transport out via proton antiport (cytoplasm to periplasm), encoded by k141_31_7 and k141_83_26. MetaNetX MNXR96913.
- ATP [cytosol] + L-Cysteine [cytosol] + H2O [cytosol] => ADP [cytosol] + L-Cysteine [periplasm] + H+ [cytosol] + Phosphate [cytosol]. L-cysteine export via ABC system (cytoplasm to periplasm) (EC 3.6.3.21), encoded by k141_36_22 or k141_96_10. Rhea 29783, 29784; MetaNetX MNXR97026.
- ATP [cytosol] + L-Cysteine [periplasm] + H2O [cytosol] => ADP [cytosol] + L-Cysteine [cytosol] + H+ [cytosol] + Phosphate [cytosol]. L-cysteine uptake via ABC system (periplasm) (EC 3.6.3.21), encoded by k141_125_28. Rhea 29783, 29784; MetaNetX MNXR97025.
- D Arabinose [periplasm] + H+ [periplasm] => D Arabinose [cytosol] + H+ [cytosol]. D-arabinose transport via proton symport (periplasm), encoded by k141_37_133. MetaNetX MNXR97148.
- D Arabinose [cytosol] + H+ [periplasm] => D Arabinose [periplasm] + H+ [cytosol]. D-arabinose transport via proton antiport (periplasm), encoded by k141_57_21. MetaNetX MNXR97149.
- ATP [cytosol] + Glycine betaine [periplasm] + H2O [cytosol] => ADP [cytosol] + Glycine betaine [cytosol] + H+ [cytosol] + Phosphate [cytosol]. Glycine betaine transport via ABC system (periplasm), encoded by k141_126_9 or (k141_126_8 and k141_126_9) or (k141_126_7 and k141_126_8 and k141_126_9). Rhea 32783, 32784; MetaNetX MNXR100314.
- Glycine betaine [cytosol] + H+ [periplasm] => Glycine betaine [periplasm] + H+ [cytosol]. Glycine betaine transport via proton antiport (periplasm), no gene assigned.
- Glycine [periplasm] + Sodium [periplasm] => Glycine [cytosol] + Sodium [cytosol]. Glycine transport in via sodium symport (periplasm), encoded by k141_103_48. MetaNetX MNXR100351.
- Glycine [cytosol] <=> Glycine [periplasm]. Glycine transport via facillitated diffusion, encoded by k141_91_1.
- Guanosine [periplasm] + H+ [periplasm] => Guanosine [cytosol] + H+ [cytosol]. Guanosine transport in via proton symport (periplasm), encoded by k141_80_66. MetaNetX MNXR100434.
- Guanosine [cytosol] + H+ [periplasm] => Guanosine [periplasm] + H+ [cytosol]. Guanosine transport out via proton antiport (periplasm), encoded by k141_159_57.
- H+ [periplasm] + Inosine [periplasm] => H+ [cytosol] + Inosine [cytosol]. Inosine transport in via proton symport (periplasm), encoded by k141_80_66. Rhea 29963, 29964; MetaNetX MNXR100850.
- H+ [periplasm] + Inosine [cytosol] => H+ [cytosol] + Inosine [periplasm]. Inosine transport out via proton antiport (perisplasm), encoded by k141_159_57.
- ATP [cytosol] + H2O [cytosol] + L-Lysine [periplasm] => ADP [cytosol] + H+ [cytosol] + L-Lysine [cytosol] + Phosphate [cytosol]. L-lysine transport via ABC system (periplasm) (EC 3.6.3.21), encoded by k141_26_10. Rhea 29887, 29888; MetaNetX MNXR101265.
- H+ [periplasm] + L-Lysine [cytosol] => H+ [cytosol] + L-Lysine [periplasm]. L-lysine transport out via proton antiport (cytoplasm to periplasm), encoded by k141_163_24. MetaNetX MNXR101267.
- H+ [periplasm] + Melibiose [periplasm] => H+ [cytosol] + Melibiose [cytosol]. Melibiose transport in via symport (periplasm), encoded by k141_157_39. MetaNetX MNXR138587.
- H+ [periplasm] + Melibiose [cytosol] => H+ [cytosol] + Melibiose [periplasm]. Melibiose transport in via antiport (periplasm), encoded by k141_57_21. MetaNetX MNXR138588.
- Manganese [cytosol] => Manganese [periplasm]. Manganese transport in via permease (no H+), encoded by k141_7_30.
- H+ [periplasm] + Manganese [periplasm] => H+ [cytosol] + Manganese [cytosol]. Manganese (Mn+2) transport in via proton symport (periplasm), encoded by k141_100_25 or k141_161_7. Rhea 29007, 29008; MetaNetX MNXR101681.
- ATP [cytosol] + H2O [cytosol] + Protoheme [periplasm] => ADP [cytosol] + H+ [cytosol] + Protoheme [cytosol] + Phosphate [cytosol]. Protoheme transport via ABC system  periplasm to cytosol, encoded by k141_136_47 and k141_162_104.
- ATP [cytosol] + H2O [cytosol] + Protoheme [cytosol] => ADP [cytosol] + H+ [cytosol] + Protoheme [periplasm] + Phosphate [cytosol]. Protoheme transport via ABC system (periplasm) (EC 3.6.3.41), encoded by k141_157_43. Rhea 19261, 19262; MetaNetX MNXR102624.
- ATP [cytosol] + H2O [cytosol] + Spermidine [periplasm] => ADP [cytosol] + H+ [cytosol] + Phosphate [cytosol] + Spermidine [cytosol]. Spermidine transport via ABC system (periplasm) (EC 3.6.3.31), encoded by k141_86_11 or (k141_86_11 and k141_86_12) or (k141_86_11 and k141_86_12 and k141_86_13). Rhea 29999, 30000; MetaNetX MNXR104494.
- H+ [periplasm] + Spermidine [cytosol] => H+ [cytosol] + Spermidine [periplasm]. Spermidine transport out via proton antiport (periplasm), no gene assigned. Rhea 28735, 28736; MetaNetX MNXR104497.